One subsystem of AGORA2 Escherichia coli KTE146, a genome-scale metabolic model of Escherichia coli KTE146, version 2.01: 17 reactions and 24 genes.

- 5-amino-1-(5-phospho-D-ribosyl)imidazole-4-carboxylate + H+ => 5-amino-1-(5-phospho-D-ribosyl)imidazole + CO2 in the cytosol. 5aizc decarboxylase (EC 4.1.1.21), encoded by (A311_RS18735 and A311_RS18730) or A311_RS18735 or A311_RS18730.
- 5-Hydroxyisourate + H2O <=> 5-Hydroxy-2-oxo-4-ureido-2,5-dihydro-1H-imidazole-5-carboxylate + H+ in the cytosol. 5-Hydroxyisourate amidohydrolase, encoded by A311_RS15745 or WP_001602229.1.
- Adenosine + H2O + H+ => Inosine + Ammonium in the cytosol. Adenosine Deaminase (EC 3.5.4.4), encoded by WP_001602577.1 or A311_RS13135.
- Inosine + phosphate <=> Hypoxanthine + alpha-D-Ribose 1-phosphate in the cytosol. Purine-Nucleoside Phosphorylase (Inosine) (EC 2.4.2.1, 2.4.2.15), encoded by A311_RS21550 or WP_000224879.1.
- Deoxyinosine + phosphate <=> 2-Deoxy-D-ribose 1-phosphate + Hypoxanthine in the cytosol. Purine-Nucleoside Phosphorylase (Deoxyinosine) (EC 2.4.2.1, 2.4.2.4), encoded by A311_RS21550 or WP_000224879.1.
- 2-deoxyadenosine + phosphate <=> 2-Deoxy-D-ribose 1-phosphate + Adenine in the cytosol. Purine-Nucleoside Phosphorylase (Deoxyadenosine) (EC 2.4.2.1), encoded by A311_RS21550 or WP_000224879.1.
- Deoxyguanosine + phosphate <=> 2-Deoxy-D-ribose 1-phosphate + Guanine in the cytosol. Purine-Nucleoside Phosphorylase (Deoxyguanosine) (EC 2.4.2.1, 2.4.2.4), encoded by A311_RS21550 or WP_000224879.1.
- Guanine + H2O + H+ => Ammonium + Xanthine in the cytosol. Guanine Deaminase (EC 3.5.4.3), encoded by (WP_001301062.1 or A311_RS06510) or (WP_001602577.1 or A311_RS13135).
- Diphosphate + Xanthosine 5-phosphate <=> 5-Phospho-alpha-D-ribose 1-diphosphate + Xanthine in the cytosol. Xanthine phosphoribosyltransferase, reversible (EC 2.4.2.22, 2.4.2.8), encoded by A311_RS20830 or A311_RS20150 or WP_001291990.1.
- H2O + NAD+ + Xanthine => H+ + NADH + Urate in the cytosol. Xanthine:NAD+ Oxidoreductase (EC 1.17.1.4), encoded by A311_RS19980 or (A311_RS06585 and A311_RS06590 and A311_RS06595).
- Guanosine + phosphate <=> Guanine + alpha-D-Ribose 1-phosphate in the cytosol. Purine-Nucleoside Phosphorylase (Guanosine) (EC 2.4.2.1, 2.4.2.15), encoded by A311_RS21550 or WP_000224879.1.
- Nebularine + phosphate <=> Purine + alpha-D-Ribose 1-phosphate in the cytosol. Purine nucleoside:orthophosphate ribosyltransferase, encoded by WP_000224879.1.
- Adenosine + H2O => Adenine + D-ribose in the cytosol. adenosine hydrolase (EC 3.2.2.8), encoded by A311_RS10440 or A311_RS21295.
- Allantoin + H2O => allantoate + H+ in the cytosol. allantoinase (EC 3.5.2.5), encoded by A311_RS18785.
- H2O + IMP => Inosine + phosphate in the cytosol. 5-Nucleotidase (IMP) (EC 3.1.3.5, 3.1.3.99), encoded by A311_RS00200 or A311_RS18955.
- NAD+ + (-)-Ureidoglycolate => H+ + NADH + Oxalureate in the cytosol. ureidoglycolate dehydrogenase (EC 1.1.1.154), encoded by (WP_001601814.1 or A311_RS18760) or (A311_RS18760 or WP_001601814.1).
- NADP+ + (-)-Ureidoglycolate <=> H+ + NADPH + Oxalureate in the cytosol. (S)-urdglyc[c]:nad[c]P+ oxidoreductase (EC 1.1.1.154), encoded by (WP_001601814.1 or A311_RS18760) or (A311_RS18760 or WP_001601814.1).

Subsystem: Purine catabolism